1311.625 (emmamglass/ProbioticsAndWomensHealth): Transport
Organism: Streptococcus agalactiae
43 reactions.
The model file names no subsystems; reactions are grouped by the subsystem or pathway that their identifiers have in BiGG, VMH, KEGG or MetaCyc, so a group may be only a fragment of its pathway.

1. Trans-Rxnavi-26433.Ce.Brachyexp.2-Deoxyribose_2-Deoxyribose
   Thyminose [extracellular] <-> Thyminose [cytosol]

2. Cotransport of L-histidine and H+
   2 H+ [extracellular] + 2 L-Histidine [extracellular] <-> 2 L-Histidine [cytosol] + 2 H+ [cytosol]

3. Biotin ABC transporter
   BIOT [extracellular] + H2O [extracellular] + ATP [cytosol] -> ADP [cytosol] + Phosphate [cytosol] + H+ [cytosol] + BIOT [cytosol]

4. Mannose-6-phosphate transport via phosphate antiport (periplasm)
   2 Phosphate [extracellular] + D-mannose-6-phosphate [extracellular] <-> 2 Phosphate [cytosol] + D-mannose-6-phosphate [cytosol]

5. MAN6P transport in/out via proton symport
   D-mannose-6-phosphate [extracellular] + H+ [extracellular] <-> H+ [cytosol] + D-mannose-6-phosphate [cytosol]

6. ATP phosphohydrolase (polar-amino-acid-importing), EC 3.6.3.21
   L-Tyrosine [extracellular] + H2O [extracellular] + ATP [cytosol] -> ADP [cytosol] + Phosphate [cytosol] + H+ [cytosol] + L-Tyrosine [cytosol]

7. Vitamin B6 Transport (Plasma Membrane)
   Pyridoxol [extracellular] <-> Pyridoxol [cytosol]

8. Mg2+-Importing Atpase, EC 3.6.3.2, 7.2.2.m
   Mg [extracellular] + H2O [extracellular] + ATP [cytosol] -> ADP [cytosol] + Phosphate [cytosol] + H+ [cytosol] + Mg [cytosol]

9. Cotransport of L-phenylalanine and H+
   2 L-Phenylalanine [extracellular] + 2 H+ [extracellular] <-> 2 L-Phenylalanine [cytosol] + 2 H+ [cytosol]

10. Folate Transport (Plasma Membrane)
   Folate [extracellular] <-> Folate [cytosol]

11. Trans-Rxnbwi-115401.Cm.Maizeexp.So3_So3
   Sulfite [extracellular] <-> Sulfite [cytosol]

12. TRANS-RXN-227.cm
   Citrulline [extracellular] <-> Citrulline [cytosol]

13. Pantothenate sodium symporter (periplasm)
   PAN [extracellular] + Na+ [extracellular] <-> PAN [cytosol] + Na+ [cytosol]

14. Thiamine Transport Via Abc System, EC 7.6.2.p
   Thiamin [extracellular] + H2O [extracellular] + ATP [cytosol] -> ADP [cytosol] + Phosphate [cytosol] + H+ [cytosol] + Thiamin [cytosol]

15. calcium / sodium antiporter (1:1)
   Ca2+ [extracellular] + Na+ [extracellular] <-> Ca2+ [cytosol] + Na+ [cytosol]

16. Cotransport of L-cysteine and H+
   2 H+ [extracellular] + 2 L-Cysteine [extracellular] <-> 2 H+ [cytosol] + 2 L-Cysteine [cytosol]

17. Trans-Rxnbwi-115362.Ce.Maizeexp.Val_Val
   L-Valine [extracellular] <-> L-Valine [cytosol]

18. Orotate transport via proton symport (2 H) (periplasm)
   Orotate [extracellular] + 2 H+ [extracellular] <-> 2 H+ [cytosol] + Orotate [cytosol]

19. -
   L-Glutamate [extracellular] + L-Proline [extracellular] <-> L-Glutamate [cytosol] + L-Proline [cytosol]

20. aspartate-glutamate peroxisomal shuttle
   L-Glutamate [extracellular] + L-Aspartate [extracellular] <-> L-Glutamate [cytosol] + L-Aspartate [cytosol]

21. Chloride/Proton Antiport
   2 Cl- [extracellular] + H+ [extracellular] <-> H+ [cytosol] + 2 Cl- [cytosol]

22. Tetrathionate Reductase
   methymenaquinol 7 [extracellular] + Tetrathionate [extracellular] <-> methylmenaquinone 7 [cytosol] + 2 H2S2O3 [cytosol]

23. Sulfite Reductase (methylmenaquinone)
   Sulfite [extracellular] + 3 methymenaquinol 7 [extracellular] <-> 3 H2O [cytosol] + H2S [cytosol] + 3 methylmenaquinone 7 [cytosol]

24. Monosaccharide-Transporting Atpase, EC 3.6.3.17
   Thyminose [extracellular] + H2O [extracellular] + ATP [cytosol] -> ADP [cytosol] + Phosphate [cytosol] + H+ [cytosol] + Thyminose [cytosol]

25. Light_rxn_1
   2 NADPH [cytosol] + O2 [cytosol] + 14 H+ [cytosol] -> 2 H2O [extracellular] + 2 NADP [cytosol] + 12 H+ [extracellular]

26. Nonpolar-Amino-Acid-Transporting Atpase, EC 3.6.3.22
   H2O [extracellular] + ATP [cytosol] + L-Tryptophan [extracellular] -> ADP [cytosol] + Phosphate [cytosol] + L-Tryptophan [cytosol] + H+ [cytosol]

27. Abc-Type Manganese Permease Complex, EC 3.6.3.35, 3.A.1.15.-, 7.2.2.c
   Mn2+ [extracellular] + H2O [extracellular] + ATP [cytosol] <-> Mn2+ [cytosol] + ADP [cytosol] + Phosphate [cytosol] + H+ [cytosol]

28. Rxnbwi-115367.Ce
   Co2+ [extracellular] + H2O [extracellular] + ATP [cytosol] <-> ADP [cytosol] + Phosphate [cytosol] + H+ [cytosol] + Co2+ [cytosol]

29. Cotransport of L-leucine and H+
   2 H+ [extracellular] + 2 L-Leucine [extracellular] <-> 2 H+ [cytosol] + 2 L-Leucine [cytosol]

30. malate/oxaloacetate shuttle
   Oxaloacetate [extracellular] + L-Malate [extracellular] <-> Oxaloacetate [cytosol] + L-Malate [cytosol]

31. rxn43341_c, EC 7.2.4.2
   Oxaloacetate [extracellular] + H+ [extracellular] + 2 Na+ [extracellular] <-> CO2 [cytosol] + Pyruvate [cytosol] + 2 Na+ [cytosol]

32. Riboflavin permease
   Riboflavin [extracellular] <-> Riboflavin [cytosol]

33. Nicotinamide Transport
   Nicotinamide [extracellular] <-> Nicotinamide [cytosol]

34. Cotransport of L-methionine and H+
   2 L-Methionine [extracellular] + 2 H+ [extracellular] <-> 2 L-Methionine [cytosol] + 2 H+ [cytosol]

35. deoxyadenosine transport via diffusion (extracellular to periplasm)
   Deoxyadenosine [extracellular] <-> Deoxyadenosine [cytosol]

36. Cotransport of L-serine and H+
   2 L-Serine [extracellular] + 2 H+ [extracellular] <-> 2 L-Serine [cytosol] + 2 H+ [cytosol]

37. L-threonine transport via diffusion (extracellular to periplasm)
   L-Threonine [extracellular] <-> L-Threonine [cytosol]

38. L-Isoleucine Transport In Via Sodium Symport
   L-Isoleucine [extracellular] + Na+ [extracellular] <-> L-Isoleucine [cytosol] + Na+ [cytosol]

39. Cotransport of L-glycine and H+
   2 Glycine [extracellular] + 2 H+ [extracellular] <-> 2 Glycine [cytosol] + 2 H+ [cytosol]

40. sodium independent glutamine/arginine exchange
   L-Arginine [extracellular] + L-Glutamine [extracellular] <-> L-Arginine [cytosol] + L-Glutamine [cytosol]

41. Cotransport of L-alanine and H+
   2 L-Alanine [extracellular] + 2 H+ [extracellular] <-> 2 L-Alanine [cytosol] + 2 H+ [cytosol]

42. L-Lysine Transport Out Via Proton Antiport Reversible
   L-Lysine [extracellular] + H+ [extracellular] <-> L-Lysine [cytosol] + H+ [cytosol]

43. Trans-Rxnbwi-115362.Ce.Maizeexp.Asn_Asn
   L-Asparagine [extracellular] <-> L-Asparagine [cytosol]